iJM658 (AndrasHartmann/OptPipe): Vitamin B6 metabolism
Organism: an organism or community that the file does not name
8 reactions.
The model file names no subsystems; reactions are grouped by the subsystem or pathway that their identifiers have in BiGG, VMH, KEGG or MetaCyc, so a group may be only a fragment of its pathway.

1. rxn05116 (R07406)
   H+ + 2-Amino-3-oxo-4-phosphonooxybutyrate => CO2 + 3-Amino-2-oxopropyl phosphate  (cytoplasm)

2. D-erythrose 4-phosphate:NAD+ oxidoreductase (R01825)
   H2O + NAD+ + D-Erythrose 4-phosphate => 2 H+ + NADH + 4-Phospho-D-erythronate  (cytoplasm)

3. pyridoxine kinase (R00174)
   ATP + pyridoxal => ADP + H+ + Pyridoxal phosphate  (cytoplasm)

4. pyridoxine kinase (R02493)
   ATP + pyridoxamine => ADP + H+ + pyridoxamine 5'-phosphate  (cytoplasm)

5. pyridoxine kinase (R01909)
   ATP + pyridoxine => ADP + H+ + pyridoxine 5'-phosphate  (cytoplasm)

6. rxn05144
   D-Glyceraldehyde 3-phosphate + D-Ribulose 5-phosphate + L-Glutamine => 3 H2O + 2 H+ + Orthophosphate + L-Glutamate + Pyridoxal phosphate  (cytoplasm)

7. phosphoserine aminotransferase (R05085)
   L-Glutamate + 2-Oxo-3-hydroxy-4-phosphobutanoate <=> 2-Oxoglutarate + 4-(phosphonooxy)-L-threonine  (cytoplasm)

8. threonine synthase (R05086)
   H2O + 4-(phosphonooxy)-L-threonine <=> Orthophosphate + 4-hydroxy-L-threonine  (cytoplasm)